One subsystem of AGORA2 Streptococcus mutans OMZ175, a genome-scale metabolic model of Streptococcus mutans OMZ175, version 2.01: 11 reactions and 16 genes.

1. 6-phospho-beta-galactosidase, EC 3.2.1.85
   H2O + Lactose 6-phosphate ⇌ 6-Phospho-D-galactose + D-glucose  (cytosol)

2. 6-phospho-beta-galactosidase, EC 3.2.1.85
   H2O + Lactose 6-phosphate ⇌ 6-Phospho-D-galactose + beta D-glucose  (cytosol)
   Genes: WP_002270429.1 or SMU109_RS04715

3. galactose-6-phosphate isomerase, EC 5.3.1.26
   6-Phospho-D-galactose ⇌ D-Tagatose 6-phosphate  (cytosol)
   Genes: SMU109_RS06935 or SMU109_RS06940

4. 2-dehydro-3-deoxy-6-phosphogalactonate aldolase, EC 4.1.2.21
   2-Dehydro-3-deoxy-D-galactonate 6-phosphate ⇌ Glyceraldehyde 3-phosphate + Pyruvate  (cytosol)
   Genes: SMU109_RS09085 or WP_002269945.1

5. Tagatose-bisphosphate aldolase, EC 4.1.2.40
   D-Tagatose 1,6-biphosphate ⇌ Dihydroxyacetone phosphate + Glyceraldehyde 3-phosphate  (cytosol)

6. Galactokinase, EC 2.7.1.6
   ATP + D-Galactose → ADP + D-galactopyranose 1-phosphate + H+  (cytosol)
   Genes: WP_002270638.1 or SMU109_RS02780

7. Galactose-1-Phosphate Uridylyltransferase, EC 2.7.7.10, 2.7.7.64
   D-galactopyranose 1-phosphate + H+ + UTP ⇌ Diphosphate + UDP-D-galactose(2-)  (cytosol)
   Genes: SMU109_RS02785 or WP_002270637.1

8. UDPglucose 4-Epimerase, EC 5.1.3.2
   UDPglucose ⇌ UDP-D-galactose(2-)  (cytosol)
   Genes: WP_002262881.1 or SMU109_RS02790 or SMU109_RS08010

9. UDPglucose-Hexose-1-Phosphate Uridylyltransferase, EC 2.7.7.12
   D-galactopyranose 1-phosphate + UDPglucose ⇌ D-Glucose 1-phosphate + UDP-D-galactose(2-)  (cytosol)

10. UTP-Glucose-1-Phosphate Uridylyltransferase, EC 2.7.7.9
   D-Glucose 1-phosphate + H+ + UTP ⇌ Diphosphate + UDPglucose  (cytosol)
   Genes: SMU109_RS05390 or WP_002270351.1

11. 1,4-Lactone hydroxyacylhydrolase
   1,4-Lactone + H2O ⇌ 4-Hydroxyacid + H+  (cytosol)
   Genes: WP_002267295.1

Genes: WP_002270429.1, SMU109_RS04715, SMU109_RS09085, WP_002269945.1, SMU109_RS06935, SMU109_RS06940, WP_002270638.1, SMU109_RS02780, SMU109_RS02785, WP_002270637.1, SMU109_RS05390, WP_002270351.1, WP_002267295.1, WP_002262881.1, SMU109_RS02790, SMU109_RS08010

Subsystem: Galactose metabolism